One subsystem of C_beijerinckii_791 (DriesClose/Validation-PaRMMoSaHN), a genome-scale metabolic model of an organism or community that the file does not name: 19 reactions and 11 genes.

1. Propanoate:CoA ligase (AMP-forming), EC 6.2.1.17
   ATP + CoA + Propionate => PPi + H+ + AMP + Propionyl-CoA  (cytosol)

2. L-Leucine:2-oxoglutarate aminotransferase, EC 2.6.1.42
   2-Oxoglutarate + L-Leucine <=> L-Glutamate + 4MOP  (cytosol)
   Genes: HFBJIN_05660

3. L-Valine:2-oxoglutarate aminotransferase, EC 2.6.1.42
   2-Oxoglutarate + L-Valine <=> L-Glutamate + 3-Methyl-2-oxobutanoate  (cytosol)
   Genes: HFBJIN_05660

4. L-Isoleucine:2-oxoglutarate aminotransferase, EC 2.6.1.42
   2-Oxoglutarate + L-Isoleucine <=> L-Glutamate + 3MOP  (cytosol)
   Genes: HFBJIN_05660

5. 2,3-Dihydroxy-3-methylbutanoate hydro-lyase, EC 4.2.1.9
   2,3-Dihydroxy-isovalerate => H2O + 3-Methyl-2-oxobutanoate  (cytosol)
   Genes: HFBJIN_08160 or HFBJIN_20810

6. ATP:propanoate adenylyltransferase, EC 6.2.1.17
   ATP + Propionate => PPi + Propionyladenylate  (cytosol)

7. Propionyladenylate:CoA propionyltransferase, EC 6.2.1.17
   CoA + Propionyladenylate => H+ + AMP + Propionyl-CoA  (cytosol)

8. 2-oxobutanoate:ferredoxin 2-oxidoreductase (CoA-propionylating), EC 1.2.7.1, 1.2.7.2
   CoA + 2-Oxobutyrate + 2 Oxidizedferredoxin => H+ + CO2 + Propionyl-CoA + 2 Reducedferredoxin  (cytosol)
   Genes: HFBJIN_10270 or HFBJIN_19340

9. (R)-2,3-Dihydroxy-3-methylbutanoate hydro-lyase, EC 4.2.1.9
   (2R)-2,3-dihydroxy-3-methylbutanoate => H2O + 3-Methyl-2-oxobutanoate  (cytosol)
   Genes: HFBJIN_08160 or HFBJIN_20810

10. pyruvate:pyruvate acetaldehydetransferase (decarboxylating), EC 2.2.1.6, 4.1.3.18
   H+ + 2 Pyruvate => CO2 + ALCTT  (cytosol)
   Genes: HFBJIN_01255 and (HFBJIN_01280 or HFBJIN_13655 or HFBJIN_14085 or HFBJIN_14845)

11. 2-Acetolactate pyruvate-lyase (carboxylating), EC 2.2.1.6, 4.1.3.18
   ALCTT + TPP <=> Pyruvate + 2-Hydroxyethyl-ThPP  (cytosol)
   Genes: HFBJIN_01255 and (HFBJIN_01280 or HFBJIN_13655 or HFBJIN_14085 or HFBJIN_14845)

12. pyruvate:thiamin diphosphate acetaldehydetransferase (decarboxylating), EC 2.2.1.6, 4.1.3.18
   H+ + Pyruvate + TPP => CO2 + 2-Hydroxyethyl-ThPP  (cytosol)
   Genes: HFBJIN_01255 and (HFBJIN_01280 or HFBJIN_13655 or HFBJIN_14085 or HFBJIN_14845)

13. (S)-2-Aceto-2-hydroxybutanoate pyruvate-lyase (carboxylating), EC 2.2.1.6, 4.1.3.18
   2-Hydroxyethyl-ThPP + 2-Oxobutyrate <=> TPP + 2-Aceto-2-hydroxybutanoate  (cytosol)
   Genes: HFBJIN_01255 and (HFBJIN_01280 or HFBJIN_13655 or HFBJIN_14085 or HFBJIN_14845)

14. (S)-2-Acetolactate pyruvate-lyase (carboxylating), EC 2.2.1.6, 4.1.3.18
   TPP + (2S)-2-hydroxy-2-methyl-3-oxobutanoate <=> Pyruvate + 2-Hydroxyethyl-ThPP  (cytosol)
   Genes: HFBJIN_01255 and (HFBJIN_01280 or HFBJIN_13655 or HFBJIN_14085 or HFBJIN_14845)

15. pyruvate:2-oxobutanoate acetaldehydetransferase (decarboxylating), EC 2.2.1.6, 4.1.3.18
   H+ + Pyruvate + 2-Oxobutyrate => CO2 + 2-Aceto-2-hydroxybutanoate  (cytosol)
   Genes: HFBJIN_01255 and (HFBJIN_01280 or HFBJIN_13655 or HFBJIN_14085 or HFBJIN_14845)

16. ketol-acid reductoisomerase (2-Acetolactate), EC 1.1.1.86, 1.1.1.89
   H+ + NADPH + 2-Aceto-2-hydroxybutanoate <=> NADP + 2,3-Dihydroxy-3-methylvalerate  (cytosol)
   Genes: HFBJIN_01285

17. (R)-2,3-Dihydroxy-3-methylpentanoate hydro-lyase, EC 4.2.1.9
   2,3-Dihydroxy-3-methylvalerate => H2O + 3MOP  (cytosol)
   Genes: HFBJIN_08160 or HFBJIN_20810

18. dihydroxy-acid dehydratase (2,3-dihydroxy-3-methylpentanoate), EC 4.2.1.9
   2,3-Dihydroxy-3-methylvalerate => H2O + (R)-2-Oxo-3-methylpentanoate  (cytosol)
   Genes: HFBJIN_08160 or HFBJIN_20810

19. pyruvate:pyruvate acetaldehydetransferase (decarboxylating), EC 2.2.1.6, 4.1.3.18
   H+ + 2 Pyruvate => CO2 + (2S)-2-hydroxy-2-methyl-3-oxobutanoate  (cytosol)
   Genes: HFBJIN_01255 and (HFBJIN_01280 or HFBJIN_13655 or HFBJIN_14085 or HFBJIN_14845)

Genes: HFBJIN_01255, HFBJIN_01280, HFBJIN_13655, HFBJIN_14085, HFBJIN_14845, HFBJIN_05660, HFBJIN_08160, HFBJIN_20810, HFBJIN_10270, HFBJIN_19340, HFBJIN_01285

Subsystem: L-isoleucine biosynthesis IV